# Cardiolipin Biosynthesis CL(a-13:0/i-12:0/a-15:0/i-18:0) (SMP0045305, PW046211)

Organism: Homo sapiens
Category: Disease

## Steps
1. NADH + Dihydroxyacetone phosphate + Hydrogen Ion => NAD + Glycerol 3-phosphate; catalyst: Glycerol-3-phosphate dehydrogenase [NAD(+)], cytoplasmic (GPD1)
2. Anteisotridecanoyl-CoA + Glycerol 3-phosphate => Coenzyme A + LPA(a-13:0/0:0); catalyst: Glycerol-3-phosphate acyltransferase 1, mitochondrial (GPAM)
3. Isododecanoyl-CoA + LPA(a-13:0/0:0) => Coenzyme A + PA(a-13:0/i-12:0); catalyst: 1-acyl-sn-glycerol-3-phosphate acyltransferase epsilon (AGPAT5)
4. PA(a-13:0/i-12:0) + Cytidine triphosphate => CDP-DG(a-13:0/i-12:0) + Pyrophosphate; catalyst: Phosphatidate cytidylyltransferase 2 (CDS2); EC 2.7.7.41
5. CDP-DG(a-13:0/i-12:0) + Glycerol 3-phosphate => Cytidine monophosphate + PGP(a-13:0/i-12:0); catalyst: CDP-diacylglycerol--glycerol-3-phosphate 3-phosphatidyltransferase, mitochondrial (PGS1); EC 2.7.8.5
6. Water + PGP(a-13:0/i-12:0) => PG(a-13:0/i-12:0) + Phosphate; catalyst: Phosphatidylglycerophosphatase and protein-tyrosine phosphatase 1 (PTPMT1)
7. CDP-DG(a-15:0/i-18:0) + PG(a-13:0/i-12:0) => Cytidine monophosphate + CL(a-13:0/i-12:0/a-15:0/i-18:0); catalyst: Cardiolipin synthase (CRLS1)

## Linked pathways
Glycolysis via Dihydroxyacetone phosphate

## Proteins
Phosphatidate cytidylyltransferase 2 (CDS2, O95674); Cardiolipin synthase (CRLS1, Q9UJA2); CDP-diacylglycerol--glycerol-3-phosphate 3-phosphatidyltransferase, mitochondrial (PGS1, Q32NB8); Glycerol-3-phosphate acyltransferase 1, mitochondrial (GPAM, Q9HCL2); Glycerol-3-phosphate dehydrogenase [NAD(+)], cytoplasmic (GPD1, P21695); Phosphatidylglycerophosphatase and protein-tyrosine phosphatase 1 (PTPMT1, Q8WUK0); 1-acyl-sn-glycerol-3-phosphate acyltransferase epsilon (AGPAT5, Q9NUQ2)

## Metabolites
Anteisotridecanoyl-CoA; CDP-DG(a-13:0/i-12:0); CDP-DG(a-15:0/i-18:0); CL(a-13:0/i-12:0/a-15:0/i-18:0); Coenzyme A; Cytidine monophosphate; Cytidine triphosphate; Dihydroxyacetone phosphate; Glycerol 3-phosphate; Hydrogen Ion; Isododecanoyl-CoA; LPA(a-13:0/0:0); NAD; NADH; PA(a-13:0/i-12:0); PG(a-13:0/i-12:0); PGP(a-13:0/i-12:0); Phosphate; Pyrophosphate; Water

## Description
Cardiolipin (CL) is an important component of the inner mitochondrial membrane where it constitutes about 20% of the total lipid composition. It is essential for the optimal function of numerous enzymes that are involved in mitochondrial energy metabolism. (Wikipedia) Cardiolipin biosynthesis occurs mainly in the mitochondria, but there also exists an alternative synthesis route for CDP-diacylglycerol that takes place in the endoplasmic reticulum. This second route may supplement this pathway. All membrane-localized enzymes are coloured dark green in the image. First, dihydroxyacetone phosphate (or glycerone phosphate) from glycolysis is used by the cytosolic enzyme glycerol-3-phosphate dehydrogenase [NAD(+)] to synthesize sn-glycerol 3-phosphate. Second, the mitochondrial outer membrane enzyme glycerol-3-phosphate acyltransferase esterifies an acyl-group to the sn-1 position of sn-glycerol 3-phosphate to form 1-acyl-sn-glycerol 3-phosphate (lysophosphatidic acid or LPA). Third, the enzyme 1-acyl-sn-glycerol-3-phosphate acyltransferase converts LPA into phosphatidic acid (PA or 1,2-diacyl-sn-glycerol 3-phosphate) by esterifying an acyl-group to the sn-2 position of the glycerol backbone. PA is then transferred to the inner mitochondrial membrane to continue cardiolipin synthesis. Fourth, magnesium-dependent phosphatidate cytidylyltransferase catalyzes the conversion of PA into CDP-diacylglycerol. Fifth, CDP-diacylglycerol--glycerol-3-phosphate 3-phosphatidyltransferase synthesizes phosphatidylglycerophosphate (PGP). Sixth, phosphatidylglycerophosphatase and protein-tyrosine phosphatase dephosphorylates PGP to form phosphatidylglycerol (PG). Last, cardiolipin synthase catalyzes the synthesis of cardiolipin by transferring a phosphatidyl group from a second CDP-diacylglycerol to PG. It requires a divalent metal cation cofactor. Newly synthesized cardiolipins undergo remodeling, a process carried out by the enzyme tafazzin. A mutated tafazzin gene disrupts this post-synthetic remodeling and causes Barth syndrome (BTHS), an X-linked human disease (PMID: 16973164). BTHS patients seem to lack acyl specificity and consequently, many potential cardiolipin species can exist (PMID: 16226238).

## References
PMID 16678169, PMID 21173190, PMID 22409430, PMID 18238778, PMID 16460752, PMID 24549054, PMID 7772607, PMID 14702039, PMID 17974005